One subsystem of genome4 (anttonalberdi/metadeep), a genome-scale metabolic model of an organism or community that the file does not name: 3 reactions and 3 genes.
The model file names no subsystems; reactions are grouped by the subsystem or pathway that their identifiers have in BiGG, VMH, KEGG or MetaCyc, so a group may be only a fragment of its pathway.

1. tRNA-guanine transglycosylase
   a guanine34 in tRNA + preQ1 ⇌ a 7-aminomethyl-7-deazaguanosine34 in tRNA + guanine  (cytosol)
   Genes: NODE_93_length_104323_cov_17.509984_98

2. tRNA preQ134 S-adenosylmethionine ribosyltransferase-isomerase
   S-adenosyl-L-methionine + a 7-aminomethyl-7-deazaguanosine34 in tRNA ⇌ an epoxyqueuosine34 in tRNA + adenine + L-methionine + H+  (cytosol)
   Genes: NODE_93_length_104323_cov_17.509984_94

3. epoxyqueuosine reductase
   an epoxyqueuosine34 in tRNA + a reduced two electron carrier → a queuosine34 in tRNA + an oxidized electron carrier + H2O  (cytosol)
   Genes: NODE_14_length_219794_cov_16.904578_88

Subsystem: queuosine biosynthesis